Caccovivens_sp930990975_corn_gapFilled_adapted (ParkinsonLab/Chicken_microbiome): purine nucleobases degradation II (anaerobic)
Organism: an organism or community that the file does not name
5 reactions and 4 genes.
The model file names no subsystems; reactions are grouped by the subsystem or pathway that their identifiers have in BiGG, VMH, KEGG or MetaCyc, so a group may be only a fragment of its pathway.

1. acetyl-CoA:phosphate acetyltransferase, EC 2.3.1.8
   Phosphate + Acetyl-CoA ⇌ CoA + Acetylphosphate  (cytosol)
   Genes: k141_49_20961_20008

2. ATP:acetate phosphotransferase, EC 2.7.2.1
   ATP + Acetate ⇌ ADP + Acetylphosphate  (cytosol)
   Genes: k141_49_19987_18791

3. 5,10-methylenetetrahydrofolate:NADP+ oxidoreductase, EC 1.5.1.5
   NADP + 5-10-Methylenetetrahydrofolate ⇌ NADPH + 5-10-Methenyltetrahydrofolate  (cytosol)
   Genes: k141_28_23750_22935

4. 5,10-Methenyltetrahydrofolate 5-hydrolase(decyclizing), EC 3.5.4.9
   H2O + 5-10-Methenyltetrahydrofolate ⇌ H+ + 10-Formyltetrahydrofolate  (cytosol)
   Genes: k141_28_23750_22935

5. pyruvate ferredoxin oxidoreductase, EC 1.2.7.1
   H+ + Acetyl-CoA + CO2 + 2 Reducedferredoxin ⇌ CoA + Pyruvate + 2 Oxidizedferredoxin  (cytosol)
   Genes: k141_46_14845_17970